blankName (saracardoso/Metabolic_Models): Inositol phosphate metabolism
Organism: Homo sapiens
87 reactions and 108 genes.

reaction | equation | compartment | EC | gene rule | PMID
MAR07654 | 5-pp-inspP5 + H2O -> H+ + myo-inositol-hexakisphosphate + Pi | nucleus | 2.7.4.21 | IP6K2 or PPIP5K2 or IP6K3 or PPIP5K1 or IP6K1 | - Closed in the default model.
MAR08800 | 1D-myo-inositol-1,3,4,6-tetrakisphosphate + ATP -> 1D-myo-inositol-1,3,4,5,6-pentakisphosphate + ADP + H+ | nucleus | 2.7.1.151 | IPMK | - Closed in the default model.
MAR08836 | 1D-myo-inositol-bisdiphosphate-tetrakisphosphate + 2 H2O -> 1D-myo-inositol-1,3,4,5,6-pentakisphosphate + H+ + Pi + PPi | nucleus | 2.7.4.21 | IP6K2 or PPIP5K2 or IP6K3 or PPIP5K1 or IP6K1 | - Closed in the default model.
MAR00663 | H2O + PI pool -> 1,2-diacylglycerol-LD-PI pool + H+ + inositol-1-phosphate | cytosol | 3.1.4.11 | PLCB4 or PLCH1 or PLCD4 or PLCL1 or PLCG1 or PLCB2 or PLCE1 or PLCZ1 or PLCH2 or PLCB3 or PLCL2 or PLCD3 or PLCB1 or PLCD1 or PLCG2 or PLCXD2 | 11509606, 7356635 Closed in the default model.
MAR04308 | inositol-1-phosphate -> glucose-6-phosphate | cytosol | 5.5.1.4 | ISYNA1 | 12941308 Closed in the default model.
MAR06572 | glucose-6-phosphate -> 1D-myo-inositol-3-phosphate | cytosol | 5.5.1.4 | ISYNA1 | - Closed in the default model.
MAR06571 | 1D-myo-inositol-3-phosphate + H2O -> inositol + Pi | cytosol | 3.1.3.25 | BPNT2 or IMPA1 or IMPA2 | -
MAR06539 | inositol + O2 -> glucuronate + H+ + H2O | cytosol | 1.13.99.1 | MIOX | 15504367, 2226462, 6822903 Closed in the default model.
MAR06540 | H2O + inositol-1-phosphate -> inositol + Pi | cytosol | 3.1.3.25 | BPNT2 or IMPA1 or IMPA2 | 1319157, 2829849, 2906139, 2999094 Closed in the default model.
MAR06542 | ATP + PI pool -> 1-phosphatidyl-1D-myo-inositol-3-phosphate + ADP + H+ | cytosol | 2.7.1.137 | PIK3C3 | -
MAR06543 | 1-phosphatidyl-1D-myo-inositol-3-phosphate + H2O -> PI pool + Pi | cytosol | 3.1.3.64 | MTMR12 or MTM1 | 7556092
MAR06546 | ATP + PI pool -> 1-phosphatidyl-1D-myo-inositol-4-phosphate + ADP + H+ | cytosol | 2.7.1.67 | PI4K2B or PI4KB or PI4K2A or PI4KA | 7556092
MAR06547 | 1-phosphatidyl-1D-myo-inositol-4-phosphate + H2O -> PI pool + Pi | cytosol | 3.1.3.- | MTMR7 or PHPT1 or MTMR1 or MTMR2 or MTMR8 or TNS2 or NT5DC3 or FIG4 or PLPPR5 or NT5C or SGPP1 or CTDSPL2 or PTPRQ or MTMR6 or DUSP11 or PTPDC1 or PLPP7 or SGPP2 or MTMR14 or INPPL1 or PMPCA or INPP5F or NT5M or PLPP6 or SACM1L or MDP1 | 7556092 Closed in the default model.
MAR06579 | ATP + PI pool -> 1-phosphatidyl-1D-myo-inositol-5-phosphate + ADP + H+ | cytosol | 2.7.1.68 | PIP5K1B or PIP5K1A or PIP5KL1 or PIP5K1C | 9211928, 10231032, 11493657, 10358929
MAR06554 | 1-phosphatidyl-1D-myo-inositol-5-phosphate + ATP -> ADP + H+ + phosphatidylinositol-4,5-bisphosphate | cytosol | 2.7.1.149 | PIP4K2A or PIP4K2C or PIP4K2B | 9356448, 7567999, 11756679, 9295334, 7567999, 11756679, 9356448, 7556092 Closed in the default model.
MAR06552 | H2O + phosphatidylinositol-4,5-bisphosphate -> 1-phosphatidyl-1D-myo-inositol-4-phosphate + Pi | cytosol | 3.1.3.36 | SYNJ2 or OCRL or INPP5E or SYNJ1 or INPP5B | - Closed in the default model.
MAR06548 | 1-phosphatidyl-1D-myo-inositol-4-phosphate + ATP -> 1-phosphatidyl-1D-myo-inositol-3,4-bisphosphate + ADP + H+ | cytosol | 2.7.1.154 | (PIK3C2A and PIK3C2B) or PIK3C2G or PIK3R5 | - Closed in the default model.
MAR06549 | 1-phosphatidyl-1D-myo-inositol-3,4-bisphosphate + H2O -> 1-phosphatidyl-1D-myo-inositol-3-phosphate + Pi | cytosol | 3.1.3.66 | INPP4A or INPP4B | - Closed in the default model.
MAR06544 | 1-phosphatidyl-1D-myo-inositol-3-phosphate + ATP -> 1-phosphatidyl-myo-inositol-3,5-bisphosphate + ADP + H+ | cytosol | 2.7.1.150 | PIKFYVE | 9211928, 10231032, 11493657, 10358929 Closed in the default model.
MAR06545 | 1-phosphatidyl-myo-inositol-3,5-bisphosphate + H2O -> 1-phosphatidyl-1D-myo-inositol-3-phosphate + Pi | cytosol | 3.1.3.- | MTMR7 or PHPT1 or MTMR1 or MTMR2 or MTMR8 or TNS2 or NT5DC3 or FIG4 or PLPPR5 or NT5C or SGPP1 or CTDSPL2 or PTPRQ or MTMR6 or DUSP11 or PTPDC1 or PLPP7 or SGPP2 or MTMR14 or INPPL1 or PMPCA or INPP5F or ASB12 or NT5M or PLPP6 or SACM1L or MDP1 | -
MAR08813 | 1-phosphatidyl-1D-myo-inositol-3-phosphate + ATP -> 1-phosphatidyl-1D-myo-inositol-3,4-bisphosphate + ADP + H+ | cytosol | 2.7.1.68 | PIP5K1B or PIP5K1A or PIP5KL1 or PIP5K1C | - Closed in the default model.
MAR06550 | 1-phosphatidyl-1D-myo-inositol-3,4-bisphosphate + H2O -> 1-phosphatidyl-1D-myo-inositol-4-phosphate + Pi | cytosol | 3.1.3.67 | TPTE2 or PTEN | - Closed in the default model.
MAR06551 | 1-phosphatidyl-1D-myo-inositol-4-phosphate + ATP -> ADP + H+ + phosphatidylinositol-4,5-bisphosphate | cytosol | 2.7.1.68 | PIP5K1B or PIP5K1A or PIP5KL1 or PIP5K1C | - Closed in the default model.
MAR06553 | H2O + phosphatidylinositol-4,5-bisphosphate -> 1-phosphatidyl-1D-myo-inositol-5-phosphate + Pi | cytosol | 3.1.3.78 | PIP4P2 or PIP4P1 | - Closed in the default model.
MAR06583 | 1-phosphatidyl-1D-myo-inositol-5-phosphate + H2O -> PI pool + Pi | cytosol | 3.1.3.67 | TPTE2 or PTEN | 7556092, 9367831 Closed in the default model.
MAR06587 | 1-phosphatidyl-1D-myo-inositol-5-phosphate + ATP -> 1-phosphatidyl-myo-inositol-3,5-bisphosphate + ADP + H+ | cytosol | 2.7.1.137 | PIK3C3 | 9211928, 9043658, 11493657, 10358929
MAR08824 | 1-phosphatidyl-1D-myo-inositol-5-phosphate + ATP -> ADP + H+ + phosphatidylinositol-3,5-bisphosphate | cytosol | 2.7.1.137 | PIK3C3 | -
MAR06591 | H2O + phosphatidylinositol-3,5-bisphosphate -> 1-phosphatidyl-1D-myo-inositol-5-phosphate + Pi | cytosol | 3.1.3.- | MTMR7 or PHPT1 or MTMR1 or MTMR2 or MTMR8 or TNS2 or NT5DC3 or FIG4 or PLPPR5 or NT5C or SGPP1 or CTDSPL2 or PTPRQ or MTMR6 or DUSP11 or PTPDC1 or PLPP7 or SGPP2 or MTMR14 or INPPL1 or PMPCA or INPP5F or NT5M or PLPP6 or SACM1L or MDP1 | 7556092
MAR06595 | ATP + phosphatidylinositol-3,5-bisphosphate -> ADP + H+ + phosphatidylinositol-3,4,5-trisphosphate | cytosol | 2.7.1.68 | PIP5K1B or PIP5K1A or PIP5KL1 or PIP5K1C | 9211928, 10231032, 11493657, 10358929 Closed in the default model.
MAR06556 | H2O + phosphatidylinositol-3,4,5-trisphosphate -> phosphatidylinositol-4,5-bisphosphate + Pi | cytosol | 3.1.3.67 | TPTE2 or PTEN | - Closed in the default model.
MAR06555 | ATP + phosphatidylinositol-4,5-bisphosphate -> ADP + H+ + phosphatidylinositol-3,4,5-trisphosphate | cytosol | 2.7.1.153 | (PIK3CA and PIK3R1) or PIK3CB or PIK3R2 or PIK3CG or PIK3R3 or HCST or PIK3R5 or PIK3CD or PIK3R6 | - Closed in the default model.
MAR06557 | H2O + phosphatidylinositol-3,4,5-trisphosphate -> 1-phosphatidyl-1D-myo-inositol-3,4-bisphosphate + Pi | cytosol | 3.1.3.- | MTMR7 or PHPT1 or MTMR1 or MTMR2 or MTMR8 or TNS2 or NT5DC3 or FIG4 or PLPPR5 or NT5C or SGPP1 or CTDSPL2 or PTPRQ or MTMR6 or DUSP11 or PTPDC1 or PLPP7 or SGPP2 or MTMR14 or INPPL1 or PMPCA or INPP5F or ASB12 or NT5M or PLPP6 or SACM1L or MDP1 | 7556092 Closed in the default model.
MAR06592 | 1-phosphatidyl-1D-myo-inositol-3,4-bisphosphate + ATP -> ADP + H+ + phosphatidylinositol-3,4,5-trisphosphate | cytosol | 2.7.1.68 | PIP5K1B or PIP5K1A or PIP5KL1 or PIP5K1C | 9211928, 10231032, 11493657, 10358929 Closed in the default model.
MAR06558 | H2O + phosphatidylinositol-3,4,5-trisphosphate -> phosphatidylinositol-3,5-bisphosphate + Pi | cytosol | 3.1.3.67 | TPTE2 or PTEN | 7556092 Closed in the default model.
MAR06559 | H2O + phosphatidylinositol-4,5-bisphosphate -> 1,2-diacylglycerol-LD-PI pool + D-myo-inositol-1,4,5-trisphosphate + H+ | cytosol | 3.1.4.11 | PLCB4 or PLCH1 or PLCD4 or PLCL1 or PLCG1 or PLCB2 or PLCE1 or PLCZ1 or PLCH2 or PLCB3 or PLCL2 or PLCD3 or PLCB1 or PLCD1 or PLCG2 or PLCXD2 | -
MAR06560 | D-myo-inositol-1,4,5-trisphosphate + H2O -> 1D-myo-inositol-1,4-bisphosphate + Pi | cytosol | 3.1.3.56 | INPP5A or INPP5K or INPP5J | - Closed in the default model.
MAR06561 | 1D-myo-inositol-1,4-bisphosphate + H2O -> 1D-myo-inositol-4-phosphate + Pi | cytosol | 3.1.3.57 | INPP1 | -
MAR06562 | 1D-myo-inositol-4-phosphate + H2O -> inositol + Pi | cytosol | 3.1.3.25 | BPNT2 or IMPA1 or IMPA2 | -
MAR08806 | 1D-myo-inositol-1,4-bisphosphate + H2O -> inositol-1-phosphate + Pi | cytosol | - | - | - Closed in the default model.
MAR06563 | ATP + D-myo-inositol-1,4,5-trisphosphate -> 1D-myo-inositol-1,3,4,5-tetrakisphosphate + ADP + H+ | cytosol | 2.7.1.127 | ITPKC or ITPKA or ITPKB | -
MAR06564 | 1D-myo-inositol-1,3,4,5-tetrakisphosphate + H2O -> D-myo-inositol-1,4,5-trisphosphate + Pi | cytosol | 3.1.3.62 | MINPP1 | -
MAR06573 | ATP + D-myo-inositol-1,4,5-trisphosphate -> 1D-myo-inositol-1,4,5,6-tetrakisphosphate + ADP + H+ | cytosol | 2.7.1.151 | IPMK | - Closed in the default model.
MAR06574 | 1D-myo-inositol-1,4,5,6-tetrakisphosphate + ATP -> 1D-myo-inositol-1,3,4,5,6-pentakisphosphate + ADP + H+ | cytosol | 2.7.1.151 | IPMK | - Closed in the default model.
MAR06576 | 1D-myo-inositol-1,3,4,5,6-pentakisphosphate + ATP -> ADP + H+ + myo-inositol-hexakisphosphate | cytosol | 2.7.1.158 | IPPK | -
MAR07652 | ATP + myo-inositol-hexakisphosphate -> 5-pp-inspP5 + ADP | cytosol | 2.7.4.21 | IP6K2 or PPIP5K2 or IP6K3 or PPIP5K1 or IP6K1 | -
MAR07655 | 5-pp-inspP5 + H2O -> H+ + myo-inositol-hexakisphosphate + Pi | cytosol | 3.6.1.52 | NUDT10 or NUDT4 or NUDT11 or NUDT3 | - Closed in the default model.
MAR07656 | 5-pp-inspP5 + ATP -> 1D-myo-inositol-bisdiphosphate-tetrakisphosphate + ADP | cytosol | 2.7.4.24 | PPIP5K2 or PPIP5K1 | -
MAR08835 | 1D-myo-inositol-bisdiphosphate-tetrakisphosphate + 2 H2O -> 1D-myo-inositol-1,3,4,5,6-pentakisphosphate + H+ + Pi + PPi | cytosol | 2.7.4.21 | IP6K2 or PPIP5K2 or IP6K3 or PPIP5K1 or IP6K1 | -
MAR10067 | 1D-myo-inositol-1,3,4,5,6-pentakisphosphate + H2O -> 1D-myo-inositol-1,4,5,6-tetrakisphosphate + Pi | cytosol | - | IPMK | -
MAR10068 | 1D-myo-inositol-1,4,5,6-tetrakisphosphate + H2O -> D-myo-inositol-1,4,5-trisphosphate + Pi | cytosol | - | - | -
MAR06565 | 1D-myo-inositol-1,3,4,5-tetrakisphosphate + H2O -> 1D-myo-inositol-1,3,4-trisphosphate + Pi | cytosol | 3.1.3.56, 3.1.3.86 | INPP5A or INPP5K or INPP5D or INPP5J | -
MAR06566 | 1D-myo-inositol-1,3,4-trisphosphate + ATP -> 1D-myo-inositol-1,3,4,5-tetrakisphosphate + ADP + H+ | cytosol | 2.7.1.159 | ITPK1 | -
MAR06567 | 1D-myo-inositol-1,3,4-trisphosphate + ATP -> 1D-myo-inositol-1,3,4,6-tetrakisphosphate + ADP + H+ | cytosol | 2.7.1.159 | ITPK1 | -
MAR06568 | 1D-myo-inositol-1,3,4,6-tetrakisphosphate + ATP -> 1D-myo-inositol-1,3,4,5,6-pentakisphosphate + ADP + H+ | cytosol | 2.7.1.140 | IPMK | -
MAR06569 | 1D-myo-inositol-1,3,4-trisphosphate + H2O -> 1D-myo-inositol-3,4-bisphosphate + Pi | cytosol | 3.1.3.57 | INPP1 | -
MAR06570 | 1D-myo-inositol-3,4-bisphosphate + H2O -> 1D-myo-inositol-3-phosphate + Pi | cytosol | 3.1.3.66 | INPP4A or INPP4B | -
MAR08801 | 1D-myo-inositol-1,3,4-trisphosphate + H2O -> inositol-1,3-bisphosphate + Pi | cytosol | - | - | - Closed in the default model.
MAR08802 | H2O + inositol-1,3-bisphosphate -> inositol-1-phosphate + Pi | cytosol | - | MTM1 | - Closed in the default model.
MAR08822 | 1-phosphatidyl-1D-myo-inositol-4-phosphate + H2O -> 1,2-diacylglycerol-LD-PI pool + 1D-myo-inositol-1,4-bisphosphate + H+ | cytosol | 3.1.4.11 | PLCB4 or PLCH1 or PLCD4 or PLCL1 or PLCG1 or PLCB2 or PLCE1 or PLCZ1 or PLCH2 or PLCB3 or PLCL2 or PLCD3 or PLCB1 or PLCD1 or PLCG2 or PLCXD2 | -
MAR08815 | 1-phosphatidyl-1D-myo-inositol-3-phosphate + ATP -> ADP + H+ + phosphatidylinositol-3,5-bisphosphate | cytosol | 2.7.1.68 | PIP5K1B or PIP5K1A or PIP5KL1 or PIP5K1C | - Closed in the default model.
MAR06580 | ATP + PI pool -> 1-phosphatidyl-1D-myo-inositol-5-phosphate + ADP + H+ | Golgi apparatus | 2.7.1.68 | PIP5K1B or PIP5K1A or PIP5KL1 or PIP5K1C | 9211928, 10231032, 11493657, 10358929 Closed in the default model.
MAR06584 | 1-phosphatidyl-1D-myo-inositol-5-phosphate + H2O -> PI pool + Pi | Golgi apparatus | 3.1.3.67 | TPTE2 or PTEN | 7556092, 9367831 Closed in the default model.
MAR06581 | ATP + PI pool -> 1-phosphatidyl-1D-myo-inositol-5-phosphate + ADP + H+ | endoplasmic reticulum | 2.7.1.68 | PIP5K1B or PIP5K1A or PIP5KL1 or PIP5K1C | 9211928, 10231032, 11493657, 10358929 Closed in the default model.
MAR06585 | 1-phosphatidyl-1D-myo-inositol-5-phosphate + H2O -> PI pool + Pi | endoplasmic reticulum | 3.1.3.67 | TPTE2 or PTEN | 7556092, 9367831 Closed in the default model.
MAR08799 | 1D-myo-inositol-1,3,4,5-tetrakisphosphate + ATP -> 1D-myo-inositol-1,3,4,5,6-pentakisphosphate + ADP + H+ | nucleus | 2.7.1.151 | IPMK | - Closed in the default model.
MAR08803 | 1D-myo-inositol-1,4,5,6-tetrakisphosphate + ATP -> 1D-myo-inositol-1,3,4,5,6-pentakisphosphate + ADP + H+ | nucleus | 2.7.1.151 | IPMK | - Closed in the default model.
MAR08804 | ATP + D-myo-inositol-1,4,5-trisphosphate -> 1D-myo-inositol-1,4,5,6-tetrakisphosphate + ADP + H+ | nucleus | 2.7.1.151 | IPMK | - Closed in the default model.
MAR08805 | ATP + D-myo-inositol-1,4,5-trisphosphate -> 1D-myo-inositol-1,3,4,5-tetrakisphosphate + ADP + H+ | nucleus | 2.7.1.151 | IPMK | - Closed in the default model.
MAR08807 | H2O + phosphatidylinositol-3,4,5-trisphosphate -> phosphatidylinositol-4,5-bisphosphate + Pi | nucleus | 3.1.3.67 | PTEN | - Closed in the default model.
MAR08816 | ATP + phosphatidylinositol-4,5-bisphosphate -> ADP + H+ + phosphatidylinositol-3,4,5-trisphosphate | nucleus | - | PIK3CB or PIK3CG or PIK3CA or PIK3CD | - Closed in the default model.
MAR08808 | H2O + phosphatidylinositol-3,4,5-trisphosphate -> 1-phosphatidyl-1D-myo-inositol-3,4-bisphosphate + Pi | nucleus | - | INPPL1 or INPP5D | - Closed in the default model.
MAR08809 | 1-phosphatidyl-1D-myo-inositol-3,4-bisphosphate + H2O -> 1-phosphatidyl-1D-myo-inositol-4-phosphate + Pi | nucleus | - | MTM1 | -
MAR08819 | 1-phosphatidyl-1D-myo-inositol-4-phosphate + ATP -> 1-phosphatidyl-1D-myo-inositol-3,4-bisphosphate + ADP + H+ | nucleus | - | (PIK3C2A and PIK3C2B) or PIK3C2G | -
MAR08810 | 1-phosphatidyl-1D-myo-inositol-3,4-bisphosphate + H2O -> 1-phosphatidyl-1D-myo-inositol-3-phosphate + Pi | nucleus | - | INPP4A or INPP4B | - Closed in the default model.
MAR08812 | 1-phosphatidyl-1D-myo-inositol-3-phosphate + H2O -> PI pool + Pi | nucleus | - | MTM1 | -
MAR08829 | ATP + PI pool -> 1-phosphatidyl-1D-myo-inositol-3-phosphate + ADP + H+ | nucleus | - | PIK3C3 | -
MAR08814 | 1-phosphatidyl-1D-myo-inositol-3-phosphate + ATP -> 1-phosphatidyl-1D-myo-inositol-3,4-bisphosphate + ADP + H+ | nucleus | - | PIP5K1B or PIP5K1A or PIP5KL1 or PIP5K1C | - Closed in the default model.
MAR08811 | 1-phosphatidyl-1D-myo-inositol-3,4-bisphosphate + ATP -> ADP + H+ + phosphatidylinositol-3,4,5-trisphosphate | nucleus | - | PIP5K1B or PIP5K1A or PIP5KL1 or PIP5K1C | - Closed in the default model.
MAR08830 | ATP + PI pool -> 1-phosphatidyl-1D-myo-inositol-4-phosphate + ADP + H+ | nucleus | - | PI4K2B or PI4KB or PI4K2A or PI4KA | - Closed in the default model.
MAR08820 | 1-phosphatidyl-1D-myo-inositol-4-phosphate + H2O -> PI pool + Pi | nucleus | - | - | - Closed in the default model.
MAR08831 | ATP + PI pool -> 1-phosphatidyl-1D-myo-inositol-5-phosphate + ADP + H+ | nucleus | - | PIP5K1B or PIP5K1A or PIP5KL1 or PIP5K1C | -
MAR08826 | 1-phosphatidyl-1D-myo-inositol-5-phosphate + ATP -> ADP + H+ + phosphatidylinositol-4,5-bisphosphate | nucleus | - | PIP4K2A or PIP4K2C or PIP4K2B | - Closed in the default model.
MAR08817 | H2O + phosphatidylinositol-4,5-bisphosphate -> 1-phosphatidyl-1D-myo-inositol-4-phosphate + Pi | nucleus | - | SYNJ2 or OCRL or INPP5E or SYNJ1 or INPP5B | - Closed in the default model.
MAR08821 | 1-phosphatidyl-1D-myo-inositol-4-phosphate + ATP -> ADP + H+ + phosphatidylinositol-4,5-bisphosphate | nucleus | - | PIP5K1B or PIP5K1A or PIP5KL1 or PIP5K1C | - Closed in the default model.
MAR08818 | H2O + phosphatidylinositol-4,5-bisphosphate -> D-myo-inositol-1,4,5-trisphosphate + H+ + 1,2-diacylglycerol-LD-PI pool | nucleus | 3.1.4.11 | PLCB4 or PLCD4 or PLCG1 or PLCB2 or PLCE1 or PLCZ1 or PLCB3 or PLCD3 or PLCB1 or PLCD1 or PLCG2 | - Closed in the default model.
MAR08823 | 1-phosphatidyl-1D-myo-inositol-4-phosphate + H2O -> 1D-myo-inositol-1,4-bisphosphate + H+ + 1,2-diacylglycerol-LD-PI pool | nucleus | 3.1.4.11 | PLCB1 | - Closed in the default model.
MAR08833 | H2O + PI pool -> H+ + inositol-1-phosphate + 1,2-diacylglycerol-LD-PI pool | nucleus | 3.1.4.11 | PLCB1 | - Closed in the default model.